Butanoate metabolism in Moraxella catarrhalis
Subsystem of 480.217 (emmamglass/ProbioticsAndWomensHealth), a genome-scale metabolic model of Moraxella catarrhalis. It holds 4 reactions and 1 gene.
The model file names no subsystems; reactions are grouped by the subsystem or pathway that their identifiers have in BiGG, VMH, KEGG or MetaCyc, so a group may be only a fragment of its pathway.
The model names genes by KEGG entries, such as ecor:SAMEA4412678_1370. These are probably homologs, not this organism's own genes.

1. (S,S)-Butane-2,3-diol:NAD+ oxidoreductase (rxn01686_c), EC 1.1.1.76
   (S,S)-2,3-Butanediol + NAD ⇌ NADH + H+ + ACTN  (cytosol)
   Genes: ecor:SAMEA4412678_1370

2. Acetoin:NAD+ oxidoreductase (rxn01685_c), EC 1.1.1.-, 1.1.1.304, 1.1.1.5
   ACTN + NAD ⇌ DTYL + NADH + H+  (cytosol)
   Genes: ecor:SAMEA4412678_1370

3. (R)-Acetoin:NAD+ oxidoreductase (rxn15373_c), EC 1.1.1.303
   (-)-acetoin + NAD ⇌ NADH + H+ + DTYL  (cytosol)
   Genes: ecor:SAMEA4412678_1370

4. (R,R)-Butane-2,3-diol:NAD+ oxidoreductase (rxn02112_c), EC 1.1.1.4
   BDOH + NAD ⇌ NADH + H+ + ACTN  (cytosol)
   Genes: ecor:SAMEA4412678_1370